One subsystem of AGORA2 Enterococcus faecalis A 2 1, a genome-scale metabolic model of Enterococcus faecalis A 2 1, version 2.01: 3 reactions and 2 genes.

1. Phosphoglycolate Phosphatase, EC 3.1.3.18
   2-phosphonatoglycolate(3-) + H2O => glycolate + phosphate  (cytosol)
   Genes: WUC_RS16560

2. tartronate semialdehyde reductase irreversible
   2-Hydroxy-3-oxopropanoate + H+ + NADH => D-glycerate + NAD+  (cytosol)
   Genes: WUC_RS16385

3. tartronate semialdehyde reductase, NADP, EC 1.1.1.60
   2-Hydroxy-3-oxopropanoate + H+ + NADPH <=> D-glycerate + NADP+  (cytosol)
   Genes: WUC_RS16385

Subsystem: Glyoxylate and dicarboxylate metabolism